One subsystem of E3R11_ (sirno/niche_expansion_data), a genome-scale metabolic model of an organism or community that the file does not name: 102 reactions and 38 genes.
The model file names no subsystems; reactions are grouped by the subsystem or pathway that their identifiers have in BiGG, VMH, KEGG or MetaCyc, so a group may be only a fragment of its pathway.

1. 3-oxoacyl-[acyl-carrier-protein] reductase (n-C4:0), EC 1.1.1.100
   Acetoacetyl-ACP + H+ + NADPH <-> (3R)-3-Hydroxyacyl-[acyl-carrier protein] + NADP+  (cytosol)
   Genes: SEED_fig_6666666_304737_peg_137 or SEED_fig_6666666_304737_peg_2379 or SEED_fig_6666666_304737_peg_3189

2. 3-hydroxyacyl-[acyl-carrier-protein] dehydratase (n-C4:0), EC 4.2.1.58
   (3R)-3-Hydroxyacyl-[acyl-carrier protein] -> But-2-enoyl-[acyl-carrier protein] + H2O  (cytosol)
   Genes: SEED_fig_6666666_304737_peg_1285 or SEED_fig_6666666_304737_peg_2034

3. Enoyl-[acyl-carrier-protein] reductase (NADPH) (n-C4:0), EC 2.3.1.86
   But-2-enoyl-[acyl-carrier protein] + H+ + NADPH -> Butyryl-ACP (n-C4:0ACP) + NADP+  (cytosol)

4. 3-oxoacyl-[acyl-carrier-protein] synthase (n-C6:0), EC 2.3.1.86
   Butyryl-ACP (n-C4:0ACP) + H+ + Malonyl-[acyl-carrier protein] -> 3-Oxohexanoyl-[acyl-carrier protein] + Acyl carrier protein + CO2  (cytosol)
   Genes: SEED_fig_6666666_304737_peg_139 or SEED_fig_6666666_304737_peg_3206 or SEED_fig_6666666_304737_peg_690

5. 3-oxoacyl-[acyl-carrier-protein] reductase (n-C6:0), EC 2.3.1.86
   3-Oxohexanoyl-[acyl-carrier protein] + H+ + NADPH <-> (R)-3-Hydroxyhexanoyl-[acyl-carrier protein] + NADP+  (cytosol)
   Genes: SEED_fig_6666666_304737_peg_137 or SEED_fig_6666666_304737_peg_2379 or SEED_fig_6666666_304737_peg_3189

6. 3-hydroxyacyl-[acyl-carrier-protein] dehydratase (n-C6:0), EC 4.2.1.59
   (R)-3-Hydroxyhexanoyl-[acyl-carrier protein] -> H2O + Trans-Hex-2-enoyl-[acyl-carrier protein]  (cytosol)
   Genes: SEED_fig_6666666_304737_peg_1285 or SEED_fig_6666666_304737_peg_2034

7. Enoyl-[acyl-carrier-protein] reductase (NADPH) (n-C6:0), EC 2.3.1.86
   H+ + NADPH + Trans-Hex-2-enoyl-[acyl-carrier protein] -> Hexanoyl-ACP (n-C6:0ACP) + NADP+  (cytosol)

8. 3-oxoacyl-[acyl-carrier-protein] synthase (n-C8:0), EC 2.3.1.86
   H+ + Hexanoyl-ACP (n-C6:0ACP) + Malonyl-[acyl-carrier protein] -> 3-Oxooctanoyl-[acyl-carrier protein] + Acyl carrier protein + CO2  (cytosol)
   Genes: SEED_fig_6666666_304737_peg_139 or SEED_fig_6666666_304737_peg_3206 or SEED_fig_6666666_304737_peg_690

9. 3-oxoacyl-[acyl-carrier-protein] reductase (n-C8:0), EC 2.3.1.86
   3-Oxooctanoyl-[acyl-carrier protein] + H+ + NADPH <-> (R)-3-Hydroxyoctanoyl-[acyl-carrier protein] + NADP+  (cytosol)
   Genes: SEED_fig_6666666_304737_peg_137 or SEED_fig_6666666_304737_peg_2379 or SEED_fig_6666666_304737_peg_3189

10. 3-hydroxyacyl-[acyl-carrier-protein] dehydratase (n-C8:0), EC 4.2.1.59
   (R)-3-Hydroxyoctanoyl-[acyl-carrier protein] -> H2O + Trans-Oct-2-enoyl-[acyl-carrier protein]  (cytosol)
   Genes: SEED_fig_6666666_304737_peg_1285 or SEED_fig_6666666_304737_peg_2034

11. Enoyl-[acyl-carrier-protein] reductase (NADH) (n-C8:0), EC 2.3.1.-
   H+ + NADH + Trans-Oct-2-enoyl-[acyl-carrier protein] -> NAD+ + Octanoyl-ACP (n-C8:0ACP)  (cytosol)

12. 3-oxoacyl-[acyl-carrier-protein] synthase (n-C10:0), EC 2.3.1.86
   H+ + Malonyl-[acyl-carrier protein] + Octanoyl-ACP (n-C8:0ACP) -> 3-Oxodecanoyl-[acyl-carrier protein] + Acyl carrier protein + CO2  (cytosol)
   Genes: SEED_fig_6666666_304737_peg_139 or SEED_fig_6666666_304737_peg_3206 or SEED_fig_6666666_304737_peg_690

13. 3-oxoacyl-[acyl-carrier-protein] reductase (n-C10:0), EC 2.3.1.86
   3-Oxodecanoyl-[acyl-carrier protein] + H+ + NADPH <-> (R)-3-Hydroxydecanoyl-[acyl-carrier protein] + NADP+  (cytosol)
   Genes: SEED_fig_6666666_304737_peg_137 or SEED_fig_6666666_304737_peg_2379 or SEED_fig_6666666_304737_peg_3189

14. 3-hydroxyacyl-[acyl-carrier-protein] dehydratase (n-C10:0), EC 4.2.1.59
   (R)-3-Hydroxydecanoyl-[acyl-carrier protein] -> H2O + Trans-Dec-2-enoyl-[acyl-carrier protein]  (cytosol)
   Genes: SEED_fig_6666666_304737_peg_1285 or SEED_fig_6666666_304737_peg_2034

15. Trans-2-decenoyl-ACP isomerase
   Trans-Dec-2-enoyl-[acyl-carrier protein] <-> Cis-dec-3-enoyl-[acyl-carrier protein] (n-C10:1)  (cytosol)
   Genes: SEED_fig_6666666_304737_peg_1285

16. 3-oxoacyl-[acyl-carrier-protein] synthase (n-C12:1), EC 2.3.1.41
   Cis-dec-3-enoyl-[acyl-carrier protein] (n-C10:1) + H+ + Malonyl-[acyl-carrier protein] -> 3-oxo-cis-dodec-5-enoyl-[acyl-carrier protein] + Acyl carrier protein + CO2  (cytosol)
   Genes: SEED_fig_6666666_304737_peg_3206 or SEED_fig_6666666_304737_peg_690

17. 3-oxoacyl-[acyl-carrier-protein] reductase (n-C12:1), EC 1.1.1.100
   3-oxo-cis-dodec-5-enoyl-[acyl-carrier protein] + H+ + NADPH -> (R)-3-hydroxy-cis-dodec-5-enoyl-[acyl-carrier protein] + NADP+  (cytosol)
   Genes: SEED_fig_6666666_304737_peg_137 or SEED_fig_6666666_304737_peg_2379 or SEED_fig_6666666_304737_peg_3189

18. 3-hydroxyacyl-[acyl-carrier-protein] dehydratase (n-C12:1), EC 4.2.1.61
   (R)-3-hydroxy-cis-dodec-5-enoyl-[acyl-carrier protein] -> H2O + Trans-3-cis-5-dodecenoyl-[acyl-carrier protein]  (cytosol)
   Genes: SEED_fig_6666666_304737_peg_1285 or SEED_fig_6666666_304737_peg_2034

19. Enoyl-[acyl-carrier-protein] reductase (NADPH) (n-C12:1), EC 1.3.1.10
   H+ + NADPH + Trans-3-cis-5-dodecenoyl-[acyl-carrier protein] -> Cis-dodec-5-enoyl-[acyl-carrier protein] (n-C12:1) + NADP+  (cytosol)

20. 3-oxoacyl-[acyl-carrier-protein] synthase (n-C14:1), EC 2.3.1.41
   Cis-dodec-5-enoyl-[acyl-carrier protein] (n-C12:1) + H+ + Malonyl-[acyl-carrier protein] -> 3-oxo-cis-myristol-7-eoyl-[acyl-carrier protein] + Acyl carrier protein + CO2  (cytosol)
   Genes: SEED_fig_6666666_304737_peg_3206 or SEED_fig_6666666_304737_peg_690

21. 3-oxoacyl-[acyl-carrier-protein] reductase (n-C14:1), EC 1.1.1.100
   3-oxo-cis-myristol-7-eoyl-[acyl-carrier protein] + H+ + NADPH -> (R)-3-hydroxy-cis-myristol-7-eoyl-[acyl-carrier protein] + NADP+  (cytosol)
   Genes: SEED_fig_6666666_304737_peg_137 or SEED_fig_6666666_304737_peg_2379 or SEED_fig_6666666_304737_peg_3189

22. 3-hydroxyacyl-[acyl-carrier-protein] dehydratase (n-C14:1), EC 4.2.1.61
   (R)-3-hydroxy-cis-myristol-7-eoyl-[acyl-carrier protein] -> H2O + Trans-3-cis-7-myristoleoyl-[acyl-carrier protein]  (cytosol)
   Genes: SEED_fig_6666666_304737_peg_1285 or SEED_fig_6666666_304737_peg_2034

23. Enoyl-[acyl-carrier-protein] reductase (NADPH) (n-C14:1), EC 1.3.1.10
   H+ + NADPH + Trans-3-cis-7-myristoleoyl-[acyl-carrier protein] -> NADP+ + Cis-tetradec-7-enoyl-[acyl-carrier protein] (n-C14:1)  (cytosol)

24. 3-oxoacyl-[acyl-carrier-protein] synthase (n-C16:1), EC 2.3.1.41
   H+ + Malonyl-[acyl-carrier protein] + Cis-tetradec-7-enoyl-[acyl-carrier protein] (n-C14:1) -> 3-oxo-cis-palm-9-eoyl-[acyl-carrier protein] + Acyl carrier protein + CO2  (cytosol)
   Genes: SEED_fig_6666666_304737_peg_3206 or SEED_fig_6666666_304737_peg_690

25. 3-oxoacyl-[acyl-carrier-protein] reductase (n-C16:1), EC 1.1.1.100
   3-oxo-cis-palm-9-eoyl-[acyl-carrier protein] + H+ + NADPH -> (R)-3-hydroxy-cis-palm-9-eoyl-[acyl-carrier protein] + NADP+  (cytosol)
   Genes: SEED_fig_6666666_304737_peg_137 or SEED_fig_6666666_304737_peg_2379 or SEED_fig_6666666_304737_peg_3189

26. 3-hydroxyacyl-[acyl-carrier-protein] dehydratase (n-C16:1), EC 4.2.1.61
   (R)-3-hydroxy-cis-palm-9-eoyl-[acyl-carrier protein] -> H2O + Trans-3-cis-9-palmitoleoyl-[acyl-carrier protein]  (cytosol)
   Genes: SEED_fig_6666666_304737_peg_1285 or SEED_fig_6666666_304737_peg_2034

27. Enoyl-[acyl-carrier-protein] reductase (NADPH) (n-C16:1), EC 1.3.1.10
   H+ + NADPH + Trans-3-cis-9-palmitoleoyl-[acyl-carrier protein] -> Cis-hexadec-9-enoyl-[acyl-carrier protein] (n-C16:1) + NADP+  (cytosol)

28. 3-oxoacyl-[acyl-carrier-protein] synthase (n-C18:1), EC 2.3.1.179
   H+ + Cis-hexadec-9-enoyl-[acyl-carrier protein] (n-C16:1) + Malonyl-[acyl-carrier protein] -> 3-oxo-cis-vacc-11-enoyl-[acyl-carrier protein] + Acyl carrier protein + CO2  (cytosol)
   Genes: SEED_fig_6666666_304737_peg_139 or SEED_fig_6666666_304737_peg_3206 or SEED_fig_6666666_304737_peg_690

29. 3-oxoacyl-[acyl-carrier-protein] reductase (n-C18:1), EC 1.1.1.100
   3-oxo-cis-vacc-11-enoyl-[acyl-carrier protein] + H+ + NADPH -> (R)-3-hydroxy-cis-vacc-11-enoyl-[acyl-carrier protein] + NADP+  (cytosol)
   Genes: SEED_fig_6666666_304737_peg_137 or SEED_fig_6666666_304737_peg_2379 or SEED_fig_6666666_304737_peg_3189

30. 3-hydroxyacyl-[acyl-carrier-protein] dehydratase (n-C18:1), EC 4.2.1.61
   (R)-3-hydroxy-cis-vacc-11-enoyl-[acyl-carrier protein] -> H2O + Trans-3-cis-11-vacceoyl-[acyl-carrier protein]  (cytosol)
   Genes: SEED_fig_6666666_304737_peg_1285 or SEED_fig_6666666_304737_peg_2034

31. Enoyl-[acyl-carrier-protein] reductase (NADPH) (n-C18:1), EC 1.3.1.10
   H+ + NADPH + Trans-3-cis-11-vacceoyl-[acyl-carrier protein] -> NADP+ + Cis-octadec-11-enoyl-[acyl-carrier protein] (n-C18:1)  (cytosol)

32. Acyl-[acyl-carrier-protein] synthetase (n-C14:0), EC 6.2.1.20
   Acyl carrier protein + ATP + Tetradecanoate (n-C14:0) -> AMP + Myristoyl-ACP (n-C14:0ACP) + Diphosphate  (cytosol)
   Genes: SEED_fig_6666666_304737_peg_138 or SEED_fig_6666666_304737_peg_182

33. 3-oxoacyl-[acyl-carrier-protein] synthase (n-C16:0), EC 2.3.1.86
   H+ + Malonyl-[acyl-carrier protein] + Myristoyl-ACP (n-C14:0ACP) -> 3-Oxohexadecanoyl-[acyl-carrier protein] + Acyl carrier protein + CO2  (cytosol)
   Genes: SEED_fig_6666666_304737_peg_139 or SEED_fig_6666666_304737_peg_3206 or SEED_fig_6666666_304737_peg_690

34. 3-oxoacyl-[acyl-carrier-protein] reductase (n-C16:0), EC 2.3.1.86
   3-Oxohexadecanoyl-[acyl-carrier protein] + H+ + NADPH <-> R-3-hydroxypalmitoyl-[acyl-carrier protein] + NADP+  (cytosol)
   Genes: SEED_fig_6666666_304737_peg_137 or SEED_fig_6666666_304737_peg_2379 or SEED_fig_6666666_304737_peg_3189

35. 3-hydroxyacyl-[acyl-carrier-protein] dehydratase (n-C16:0), EC 4.2.1.59
   R-3-hydroxypalmitoyl-[acyl-carrier protein] -> H2O + Trans-Hexadec-2-enoyl-[acyl-carrier protein]  (cytosol)
   Genes: SEED_fig_6666666_304737_peg_1285 or SEED_fig_6666666_304737_peg_2034

36. Enoyl-[acyl-carrier-protein] reductase (NADH) (n-C16:0), EC 1.3.1.9
   H+ + NADH + Trans-Hexadec-2-enoyl-[acyl-carrier protein] -> NAD+ + Palmitoyl-ACP (n-C16:0ACP)  (cytosol)

37. 3-oxoacyl-[acyl-carrier-protein] synthase (n-C18:0), EC 2.3.1.41
   H+ + Malonyl-[acyl-carrier protein] + Palmitoyl-ACP (n-C16:0ACP) -> 3-Oxooctadecanoyl-[acyl-carrier protein] + Acyl carrier protein + CO2  (cytosol)
   Genes: SEED_fig_6666666_304737_peg_139 or SEED_fig_6666666_304737_peg_3206 or SEED_fig_6666666_304737_peg_690

38. 3-oxoacyl-[acyl-carrier-protein] reductase (n-C18:0), EC 1.1.1.100
   3-Oxooctadecanoyl-[acyl-carrier protein] + H+ + NADPH <-> (R)-3-Hydroxyoctadecanoyl-[acyl-carrier protein] + NADP+  (cytosol)
   Genes: SEED_fig_6666666_304737_peg_137 or SEED_fig_6666666_304737_peg_2379 or SEED_fig_6666666_304737_peg_3189

39. 3-hydroxyacyl-[acyl-carrier-protein] dehydratase (n-C18:0), EC 4.2.1.61
   (R)-3-Hydroxyoctadecanoyl-[acyl-carrier protein] -> H2O + Trans-octadec-2-enoyl-[acyl-carrier protein]  (cytosol)
   Genes: SEED_fig_6666666_304737_peg_1285 or SEED_fig_6666666_304737_peg_2034

40. Enoyl-[acyl-carrier-protein] reductase (NADH) (n-C18:0), EC 1.3.1.9
   H+ + NADH + Trans-octadec-2-enoyl-[acyl-carrier protein] -> NAD+ + Octadecanoyl-ACP (n-C18:0ACP)  (cytosol)

41. Acyl-[acyl-carrier-protein] synthetase  (n-C14:1), EC 6.2.1.20
   Acyl carrier protein + ATP + Tetradecenoate (n-C14:1) -> AMP + Diphosphate + Cis-tetradec-7-enoyl-[acyl-carrier protein] (n-C14:1)  (cytosol)
   Genes: SEED_fig_6666666_304737_peg_138 or SEED_fig_6666666_304737_peg_182

42. Acyl-[acyl-carrier-protein] synthetase  (n-C16:0), EC 6.2.1.20
   Acyl carrier protein + ATP + Hexadecanoate (n-C16:0) -> AMP + Palmitoyl-ACP (n-C16:0ACP) + Diphosphate  (cytosol)
   Genes: SEED_fig_6666666_304737_peg_138 or SEED_fig_6666666_304737_peg_182

43. Acyl-[acyl-carrier-protein] synthetase  (n-C16:1)
   Acyl carrier protein + ATP + Hexadecenoate (n-C16:1) -> AMP + Cis-hexadec-9-enoyl-[acyl-carrier protein] (n-C16:1) + Diphosphate  (cytosol)
   Genes: SEED_fig_6666666_304737_peg_138 or SEED_fig_6666666_304737_peg_182

44. Acyl-[acyl-carrier-protein] synthetase  (n-C18:1)
   Acyl carrier protein + ATP + Octadecenoate (n-C18:1) -> AMP + Cis-octadec-11-enoyl-[acyl-carrier protein] (n-C18:1) + Diphosphate  (cytosol)
   Genes: SEED_fig_6666666_304737_peg_138 or SEED_fig_6666666_304737_peg_182

45. Acyl-[acyl-carrier-protein] synthetase  (n-C18:0), EC 6.2.1.20
   Acyl carrier protein + ATP + Octadecanoate (n-C18:0) -> AMP + Octadecanoyl-ACP (n-C18:0ACP) + Diphosphate  (cytosol)
   Genes: SEED_fig_6666666_304737_peg_138 or SEED_fig_6666666_304737_peg_182

46. Acyl-[acyl-carrier-protein] synthetase  (n-C12:0), EC 6.2.1.
   Acyl carrier protein + ATP + Dodecanoate (n-C12:0) -> AMP + Dodecanoyl-ACP (n-C12:0ACP) + Diphosphate  (cytosol)
   Genes: SEED_fig_6666666_304737_peg_138 or SEED_fig_6666666_304737_peg_182

47. 3-oxoacyl-[acyl-carrier-protein] synthase (n-C14:0), EC 2.3.1.86
   Dodecanoyl-ACP (n-C12:0ACP) + H+ + Malonyl-[acyl-carrier protein] -> 3-Oxotetradecanoyl-[acyl-carrier protein] + Acyl carrier protein + CO2  (cytosol)
   Genes: SEED_fig_6666666_304737_peg_139 or SEED_fig_6666666_304737_peg_3206 or SEED_fig_6666666_304737_peg_690

48. 3-oxoacyl-[acyl-carrier-protein] reductase (n-C14:0), EC 2.3.1.86
   3-Oxotetradecanoyl-[acyl-carrier protein] + H+ + NADPH <-> (R)-3-Hydroxytetradecanoyl-[acyl-carrier protein] + NADP+  (cytosol)
   Genes: SEED_fig_6666666_304737_peg_137 or SEED_fig_6666666_304737_peg_2379 or SEED_fig_6666666_304737_peg_3189

49. 3-hydroxyacyl-[acyl-carrier-protein] dehydratase (n-C14:0), EC 4.2.1.59
   (R)-3-Hydroxytetradecanoyl-[acyl-carrier protein] -> H2O + Trans-Tetradec-2-enoyl-[acyl-carrier protein]  (cytosol)
   Genes: SEED_fig_6666666_304737_peg_1285 or SEED_fig_6666666_304737_peg_2034

50. Enoyl-[acyl-carrier-protein] reductase (NADPH) (n-C14:0), EC 2.3.1.86
   H+ + NADPH + Trans-Tetradec-2-enoyl-[acyl-carrier protein] -> Myristoyl-ACP (n-C14:0ACP) + NADP+  (cytosol)

51. Acyl-[acyl-carrier-protein] synthetase  (n-C10:0), EC 6.2.1.20
   Acyl carrier protein + ATP + Decanoate (n-C10:0) -> AMP + Decanoyl-ACP (n-C10:0ACP) + Diphosphate  (cytosol)
   Genes: SEED_fig_6666666_304737_peg_138 or SEED_fig_6666666_304737_peg_182

52. 3-oxoacyl-[acyl-carrier-protein] synthase (n-C12:0), EC 2.3.1.86
   Decanoyl-ACP (n-C10:0ACP) + H+ + Malonyl-[acyl-carrier protein] -> 3-Oxododecanoyl-[acyl-carrier protein] + Acyl carrier protein + CO2  (cytosol)
   Genes: SEED_fig_6666666_304737_peg_139 or SEED_fig_6666666_304737_peg_3206 or SEED_fig_6666666_304737_peg_690

53. 3-oxoacyl-[acyl-carrier-protein] reductase (n-C12:0), EC 2.3.1.86
   3-Oxododecanoyl-[acyl-carrier protein] + H+ + NADPH <-> (R)-3-Hydroxydodecanoyl-[acyl-carrier protein] + NADP+  (cytosol)
   Genes: SEED_fig_6666666_304737_peg_137 or SEED_fig_6666666_304737_peg_2379 or SEED_fig_6666666_304737_peg_3189

54. 3-hydroxyacyl-[acyl-carrier-protein] dehydratase (n-C12:0), EC 4.2.1.59
   (R)-3-Hydroxydodecanoyl-[acyl-carrier protein] -> H2O + Trans-Dodec-2-enoyl-[acyl-carrier protein]  (cytosol)
   Genes: SEED_fig_6666666_304737_peg_1285 or SEED_fig_6666666_304737_peg_2034

55. Enoyl-[acyl-carrier-protein] reductase (NADH) (n-C12:0), EC 2.3.1.-
   H+ + NADH + Trans-Dodec-2-enoyl-[acyl-carrier protein] -> Dodecanoyl-ACP (n-C12:0ACP) + NAD+  (cytosol)

56. Acyl-[acyl-carrier-protein] synthetase  (n-C8:0), EC 6.2.1.
   Acyl carrier protein + ATP + Octanoate (n-C8:0) -> AMP + Octanoyl-ACP (n-C8:0ACP) + Diphosphate  (cytosol)
   Genes: SEED_fig_6666666_304737_peg_138 or SEED_fig_6666666_304737_peg_182

57. D-alanine-D-alanine ligase (reversible), EC 6.3.2.4
   2 D-Alanine + ATP <-> ADP + D-Alanyl-D-alanine + H+ + Phosphate  (cytosol)
   Genes: SEED_fig_6666666_304737_peg_4096

58. UDP-N-acetylmuramoyl-L-alanyl-D-glutamyl-meso-2,6-diaminopimeloyl-D-alanyl-D-alanine synthetase, EC 6.3.2.10
   D-Alanyl-D-alanine + ATP + UDP-N-acetylmuramoyl-L-alanyl-D-gamma-glutamyl-meso-2,6-diaminopimelate -> ADP + H+ + Phosphate + UDP-N-acetylmuramoyl-L-alanyl-D-glutamyl-meso-2,6-diaminopimeloyl-D-alanyl-D-alanine  (cytosol)
   Genes: SEED_fig_6666666_304737_peg_4026

59. Phospho-N-acetylmuramoyl-pentapeptide-transferase (meso-2,6-diaminopimelate), EC 2.7.8.13
   Undecaprenyl phosphate + UDP-N-acetylmuramoyl-L-alanyl-D-glutamyl-meso-2,6-diaminopimeloyl-D-alanyl-D-alanine -> Undecaprenyl-diphospho-N-acetylmuramoyl-L-alanyl-D-glutamyl-meso-2,6-diaminopimeloyl-D-alanyl-D-alanine + UMP  (cytosol)
   Genes: SEED_fig_6666666_304737_peg_4027

60. UDP-N-acetylglucosamine-N-acetylmuramyl-(pentapeptide)pyrophosphoryl-undecaprenol N-acetylglucosamine transferase, EC 2.4.1.227
   UDP-N-acetyl-D-glucosamine + Undecaprenyl-diphospho-N-acetylmuramoyl-L-alanyl-D-glutamyl-meso-2,6-diaminopimeloyl-D-alanyl-D-alanine -> H+ + Undecaprenyl-diphospho-N-acetylmuramoyl-(N-acetylglucosamine)-L-ala-D-glu-meso-2,6-diaminopimeloyl-D-ala-D-ala + UDP  (cytosol)
   Genes: SEED_fig_6666666_304737_peg_4030

61. Ethanolamine ammonia-lyase, EC 4.3.1.7
   Ethanolamine -> Acetaldehyde + Ammonium  (cytosol)
   Genes: SEED_fig_6666666_304737_peg_2612 or SEED_fig_6666666_304737_peg_2613 or (SEED_fig_6666666_304737_peg_2612 and SEED_fig_6666666_304737_peg_2613)

62. Fatty-acid-CoA ligase (decanoate transport via vectoral Co-A coupling)
   ATP [cytosol] + CoA [cytosol] + Decanoate (n-C10:0) [periplasm] + H+ [periplasm] -> AMP [cytosol] + Decanoyl-CoA (n-C10:0CoA) [cytosol] + H+ [cytosol] + Diphosphate [cytosol]
   Genes: SEED_fig_6666666_304737_peg_1167 or SEED_fig_6666666_304737_peg_125

63. Fatty-acid-CoA thioesterase (decanoate), EC 3.1.2.2
   Decanoyl-CoA (n-C10:0CoA) + H2O -> CoA + Decanoate (n-C10:0) + H+  (cytosol)
   Genes: SEED_fig_6666666_304737_peg_190

64. Fatty-acid-CoA ligase (dodecanoate transport via vectoral Co-A coupling)
   ATP [cytosol] + CoA [cytosol] + Dodecanoate (n-C12:0) [periplasm] + H+ [periplasm] -> AMP [cytosol] + Dodecanoyl-CoA (n-C12:0CoA) [cytosol] + H+ [cytosol] + Diphosphate [cytosol]
   Genes: SEED_fig_6666666_304737_peg_1167 or SEED_fig_6666666_304737_peg_125

65. Fatty-acid-CoA thioesterase (dodecanoate), EC 3.1.2.2
   Dodecanoyl-CoA (n-C12:0CoA) + H2O -> CoA + Dodecanoate (n-C12:0) + H+  (cytosol)
   Genes: SEED_fig_6666666_304737_peg_190

66. Fatty-acid-CoA ligase (tetradecanoate transport via vectoral Co-A coupling)
   ATP [cytosol] + CoA [cytosol] + H+ [periplasm] + Tetradecanoate (n-C14:0) [periplasm] -> AMP [cytosol] + H+ [cytosol] + Diphosphate [cytosol] + Tetradecanoyl-CoA (n-C14:0CoA) [cytosol]
   Genes: SEED_fig_6666666_304737_peg_1167 or SEED_fig_6666666_304737_peg_125

67. Fatty-acid-CoA thioesterase (tetradecanoate), EC 3.1.2.2
   H2O + Tetradecanoyl-CoA (n-C14:0CoA) -> CoA + H+ + Tetradecanoate (n-C14:0)  (cytosol)
   Genes: SEED_fig_6666666_304737_peg_190 or SEED_fig_6666666_304737_peg_2961

68. Fatty-acid-CoA ligase (tetradecenoate transport via vectoral Co-A coupling)
   ATP [cytosol] + CoA [cytosol] + H+ [periplasm] + Tetradecenoate (n-C14:1) [periplasm] -> AMP [cytosol] + H+ [cytosol] + Diphosphate [cytosol] + Tetradecenoyl-CoA (n-C14:1CoA) [cytosol]
   Genes: SEED_fig_6666666_304737_peg_1167 or SEED_fig_6666666_304737_peg_125

69. Fatty-acid-CoA thioesterase (tetradecenoate)
   H2O + Tetradecenoyl-CoA (n-C14:1CoA) -> CoA + H+ + Tetradecenoate (n-C14:1)  (cytosol)
   Genes: SEED_fig_6666666_304737_peg_190

70. Fatty-acid-CoA ligase (hexadecanoate transport via vectoral Co-A coupling)
   ATP [cytosol] + CoA [cytosol] + H+ [periplasm] + Hexadecanoate (n-C16:0) [periplasm] -> AMP [cytosol] + H+ [cytosol] + Palmitoyl-CoA (n-C16:0CoA) [cytosol] + Diphosphate [cytosol]
   Genes: SEED_fig_6666666_304737_peg_1167 or SEED_fig_6666666_304737_peg_125

71. Fatty-acid-CoA thioesterase (hexadecanoate), EC 3.1.2.22
   H2O + Palmitoyl-CoA (n-C16:0CoA) -> CoA + H+ + Hexadecanoate (n-C16:0)  (cytosol)
   Genes: SEED_fig_6666666_304737_peg_190 or SEED_fig_6666666_304737_peg_2961

72. Fatty-acid-CoA ligase (hexadecenoate transport via vectoral Co-A coupling)
   ATP [cytosol] + CoA [cytosol] + H+ [periplasm] + Hexadecenoate (n-C16:1) [periplasm] -> AMP [cytosol] + H+ [cytosol] + Hexadecenoyl-CoA (n-C16:1CoA) [cytosol] + Diphosphate [cytosol]
   Genes: SEED_fig_6666666_304737_peg_1167 or SEED_fig_6666666_304737_peg_125

73. Fatty-acid-CoA thioesterase (hexadecenoate)
   H2O + Hexadecenoyl-CoA (n-C16:1CoA) -> CoA + H+ + Hexadecenoate (n-C16:1)  (cytosol)
   Genes: SEED_fig_6666666_304737_peg_190 or SEED_fig_6666666_304737_peg_2961

74. Fatty-acid-CoA ligase (octadecanoate transport via vectoral Co-A coupling)
   ATP [cytosol] + CoA [cytosol] + H+ [periplasm] + Octadecanoate (n-C18:0) [periplasm] -> AMP [cytosol] + H+ [cytosol] + Diphosphate [cytosol] + Stearoyl-CoA (n-C18:0CoA) [cytosol]
   Genes: SEED_fig_6666666_304737_peg_1167 or SEED_fig_6666666_304737_peg_125

75. Fatty-acid-CoA thioesterase (octadecanoate), EC 3.1.2.2
   H2O + Stearoyl-CoA (n-C18:0CoA) -> CoA + H+ + Octadecanoate (n-C18:0)  (cytosol)
   Genes: SEED_fig_6666666_304737_peg_190

76. Fatty-acid-CoA ligase (octadecenoate transport via vectoral Co-A coupling)
   ATP [cytosol] + CoA [cytosol] + H+ [periplasm] + Octadecenoate (n-C18:1) [periplasm] -> AMP [cytosol] + H+ [cytosol] + Octadecenoyl-CoA (n-C18:1CoA) [cytosol] + Diphosphate [cytosol]
   Genes: SEED_fig_6666666_304737_peg_1167 or SEED_fig_6666666_304737_peg_125

77. Fatty-acid-CoA thioesterase (octadecenoate)
   H2O + Octadecenoyl-CoA (n-C18:1CoA) -> CoA + H+ + Octadecenoate (n-C18:1)  (cytosol)
   Genes: SEED_fig_6666666_304737_peg_190

78. Fatty-acid-CoA ligase (hexanoate transport via vectoral Co-A coupling)
   ATP [cytosol] + CoA [cytosol] + H+ [periplasm] + Hexanoate (n-C6:0) [periplasm] -> AMP [cytosol] + H+ [cytosol] + Hexanoyl-CoA (n-C6:0CoA) [cytosol] + Diphosphate [cytosol]
   Genes: SEED_fig_6666666_304737_peg_1167 or SEED_fig_6666666_304737_peg_125

79. Fatty-acid-CoA thioesterase (hexanoate)
   H2O + Hexanoyl-CoA (n-C6:0CoA) -> CoA + H+ + Hexanoate (n-C6:0)  (cytosol)
   Genes: SEED_fig_6666666_304737_peg_190

80. Fatty-acid-CoA ligase (octanoate transport via vectoral Co-A coupling)
   ATP [cytosol] + CoA [cytosol] + H+ [periplasm] + Octanoate (n-C8:0) [periplasm] -> AMP [cytosol] + H+ [cytosol] + Octanoyl-CoA (n-C8:0CoA) [cytosol] + Diphosphate [cytosol]
   Genes: SEED_fig_6666666_304737_peg_1167 or SEED_fig_6666666_304737_peg_125

81. Fatty-acid-CoA thioesterase (octanoate)
   H2O + Octanoyl-CoA (n-C8:0CoA) -> CoA + H+ + Octanoate (n-C8:0)  (cytosol)
   Genes: SEED_fig_6666666_304737_peg_190

82. Glucosamine-1-phosphate N-acetyltransferase, EC 2.3.1.157
   Acetyl-CoA + D-Glucosamine 1-phosphate -> N-Acetyl-D-glucosamine 1-phosphate + CoA + H+  (cytosol)
   Genes: SEED_fig_6666666_304737_peg_3976 or SEED_fig_6666666_304737_peg_864

83. UDP-N-acetylglucosamine diphosphorylase, EC 2.7.7.23
   N-Acetyl-D-glucosamine 1-phosphate + H+ + UTP -> Diphosphate + UDP-N-acetyl-D-glucosamine  (cytosol)
   Genes: SEED_fig_6666666_304737_peg_3976 or SEED_fig_6666666_304737_peg_864

84. UDP-N-acetylglucosamine 1-carboxyvinyltransferase, EC 2.5.1.7
   Phosphoenolpyruvate + UDP-N-acetyl-D-glucosamine -> Phosphate + UDP-N-acetyl-3-O-(1-carboxyvinyl)-D-glucosamine  (cytosol)
   Genes: SEED_fig_6666666_304737_peg_757

85. UDP-N-acetylenolpyruvoylglucosamine reductase, EC 1.3.1.98
   H+ + NADPH + UDP-N-acetyl-3-O-(1-carboxyvinyl)-D-glucosamine -> NADP+ + UDP-N-acetylmuramate  (cytosol)
   Genes: SEED_fig_6666666_304737_peg_593

86. UDP-N-acetylmuramoyl-L-alanine synthetase, EC 6.3.2.8
   L-Alanine + ATP + UDP-N-acetylmuramate -> ADP + H+ + Phosphate + UDP-N-acetylmuramoyl-L-alanine  (cytosol)
   Genes: SEED_fig_6666666_304737_peg_4031

87. UDP-N-acetylmuramoyl-L-alanyl-D-glutamate synthetase, EC 6.3.2.9
   ATP + D-Glutamate + UDP-N-acetylmuramoyl-L-alanine -> ADP + H+ + Phosphate + UDP-N-acetylmuramoyl-L-alanyl-D-glutamate  (cytosol)
   Genes: SEED_fig_6666666_304737_peg_4028

88. UDP-N-acetylmuramoyl-L-alanyl-D-glutamyl-meso-2,6-diaminopimelate synthetase, EC 6.3.2.13
   Meso-2,6-Diaminoheptanedioate + ATP + UDP-N-acetylmuramoyl-L-alanyl-D-glutamate -> ADP + H+ + Phosphate + UDP-N-acetylmuramoyl-L-alanyl-D-gamma-glutamyl-meso-2,6-diaminopimelate  (cytosol)
   Genes: SEED_fig_6666666_304737_peg_4025

89. UTP-glucose-1-phosphate uridylyltransferase (irreversible), EC 2.7.7.9
   D-Glucose 1-phosphate + H+ + UTP -> Diphosphate + UDPglucose  (cytosol)
   Genes: SEED_fig_6666666_304737_peg_2748

90. UDPglucose 6-dehydrogenase, EC 1.1.1.22
   H2O + 2 NAD+ + UDPglucose -> 3 H+ + 2 NADH + UDP-D-glucuronate  (cytosol)
   Genes: SEED_fig_6666666_304737_peg_614

91. Glutamine-fructose-6-phosphate transaminase, EC 2.6.1.16
   D-Fructose 6-phosphate + L-Glutamine -> D-Glucosamine 6-phosphate + L-Glutamate  (cytosol)
   Genes: SEED_fig_6666666_304737_peg_1196

92. Phosphoglucosamine mutase, EC 5.4.2.10
   D-Glucosamine 1-phosphate <-> D-Glucosamine 6-phosphate  (cytosol)
   Genes: SEED_fig_6666666_304737_peg_4374 or SEED_fig_6666666_304737_peg_585

93. Glutamate racemase, EC 5.1.1.3
   D-Glutamate <-> L-Glutamate  (cytosol)
   Genes: SEED_fig_6666666_304737_peg_805

94. Mannose-1-phosphate guanylyltransferase (GDP), EC 2.7.7.22
   GDP + H+ + D-Mannose 1-phosphate -> GDP-D-mannose + Phosphate  (cytosol)
   Genes: SEED_fig_6666666_304737_peg_584

95. GDP-mannose mannosyl hydrolase
   GDP-D-mannose + H2O -> GDP + H+ + D-Mannose  (cytosol)

96. Myo-inositol 1-phosphatase, EC 3.1.3.25
   H2O + 1D-myo-Inositol 1-phosphate -> Myo-Inositol + Phosphate  (cytosol)
   Genes: SEED_fig_6666666_304737_peg_2904

97. Phosphlipase A (phosphatidylethanolamine)
   H2O + 0.02 Phosphatidylethanolamine (ecoli) -> H+ + 0.36 Hexadecanoate (n-C16:0) + 0.07 Hexadecenoate (n-C16:1) + 0.5 Octadecenoate (n-C18:1) + 0.02 Tetradecanoate (n-C14:0) + 0.05 Tetradecenoate (n-C14:1) + 0.02 Acyl-glycerophosphoethanolamine (E.coli)  (cytosol)

98. Lysophospholipase L (acyl-glycerophosphoethanolamine)
   H2O + 0.02 Acyl-glycerophosphoethanolamine (E.coli) -> Sn-Glycero-3-phosphoethanolamine + H+ + 0.36 Hexadecanoate (n-C16:0) + 0.07 Hexadecenoate (n-C16:1) + 0.5 Octadecenoate (n-C18:1) + 0.02 Tetradecanoate (n-C14:0) + 0.05 Tetradecenoate (n-C14:1)  (cytosol)

99. DTDP-4-dehydrorhamnose reductase, EC 1.1.1.133
   DTDP-4-dehydro-6-deoxy-L-mannose + H+ + NADPH -> DTDP-L-rhamnose + NADP+  (cytosol)
   Genes: SEED_fig_6666666_304737_peg_2161

100. Undecaprenyl-diphosphatase
   H2O + Undecaprenyl diphosphate -> H+ + Phosphate + Undecaprenyl phosphate  (cytosol)
   Genes: SEED_fig_6666666_304737_peg_2451 or SEED_fig_6666666_304737_peg_4456

101. Undecaprenyl phosphate 4-amino-4-deoxy L-arabinose synthase
   Undecaprenyl phosphate + Uridine 5''-diphospho-{beta}-4-deoxy-4-amino-L-arabinose -> Undecaprenyl phosphate-4-amino-4-deoxy-L-arabinose + UDP  (cytosol)

102. Undecaprenyl-diphosphatase (periplasm)
   H2O + Undecaprenyl diphosphate -> H+ + Phosphate + Undecaprenyl phosphate  (extracellular space)
   Genes: SEED_fig_6666666_304737_peg_4456

Genes: SEED_fig_6666666_304737_peg_1285, SEED_fig_6666666_304737_peg_2034, SEED_fig_6666666_304737_peg_137, SEED_fig_6666666_304737_peg_2379, SEED_fig_6666666_304737_peg_3189, SEED_fig_6666666_304737_peg_139, SEED_fig_6666666_304737_peg_3206, SEED_fig_6666666_304737_peg_690, SEED_fig_6666666_304737_peg_138, SEED_fig_6666666_304737_peg_182, SEED_fig_6666666_304737_peg_4096, SEED_fig_6666666_304737_peg_2612, SEED_fig_6666666_304737_peg_2613, SEED_fig_6666666_304737_peg_190, SEED_fig_6666666_304737_peg_2961, SEED_fig_6666666_304737_peg_1167, SEED_fig_6666666_304737_peg_125, SEED_fig_6666666_304737_peg_3976, SEED_fig_6666666_304737_peg_864, SEED_fig_6666666_304737_peg_2748, SEED_fig_6666666_304737_peg_1196, SEED_fig_6666666_304737_peg_805, SEED_fig_6666666_304737_peg_584, SEED_fig_6666666_304737_peg_2904, SEED_fig_6666666_304737_peg_4027, SEED_fig_6666666_304737_peg_4374, SEED_fig_6666666_304737_peg_585, SEED_fig_6666666_304737_peg_2161, SEED_fig_6666666_304737_peg_4025, SEED_fig_6666666_304737_peg_757, SEED_fig_6666666_304737_peg_4030, SEED_fig_6666666_304737_peg_4028, SEED_fig_6666666_304737_peg_4031, SEED_fig_6666666_304737_peg_593, SEED_fig_6666666_304737_peg_2451, SEED_fig_6666666_304737_peg_4456, SEED_fig_6666666_304737_peg_614, SEED_fig_6666666_304737_peg_4026

Subsystem: Cell Envelope Biosynthesis